lane121s003968_megahit (franciscozorrilla/soil_auxo): Folate Metabolism
Organism: an organism or community that the file does not name
12 reactions and 12 genes.
The model file names no subsystems; reactions are grouped by the subsystem or pathway that their identifiers have in BiGG, VMH, KEGG or MetaCyc, so a group may be only a fragment of its pathway.

1. Alkaline phosphatase  Dihydroneopterin, EC 3.1.3.1
   2-Amino-4-hydroxy-6-(erythro-1,2,3-trihydroxypropyl)dihydropteridine triphosphate + 3 H2O -> Dihydroneopterin + 2 H+ + 3 Phosphate  (cytosol)
   Genes: k141_188_flag_0_multi_261_9797_len_154603_64 or k141_189_flag_1_multi_289_9910_len_386611_161

2. Folate reductase, EC 1.5.1.3
   Folate + Nicotinamide adenine dinucleotide phosphate - reduced + H+ -> 7,8-Dihydrofolate + Nicotinamide adenine dinucleotide phosphate  (cytosol)
   Genes: k141_38_flag_0_multi_252_0980_len_494778_290

3. Aminomethyltransferase, EC 2.1.2.10
   5-Formyltetrahydrofolate + H+ -> H2O + 5,10-Methenyltetrahydrofolate  (cytosol)
   Genes: k141_189_flag_1_multi_289_9910_len_386611_236

4. Methenyltetrahydrofolate cyclohydrolase, EC 1.5.1.15, 3.5.4.9
   H2O + 5,10-Methenyltetrahydrofolate <-> 10-Formyltetrahydrofolate + H+  (cytosol)
   Genes: k141_172_flag_0_multi_280_9733_len_876979_101

5. Methylenetetrahydrofolate dehydrogenase (NADP), EC 1.5.1.5
   5,10-Methylenetetrahydrofolate + Nicotinamide adenine dinucleotide phosphate <-> 5,10-Methenyltetrahydrofolate + Nicotinamide adenine dinucleotide phosphate - reduced  (cytosol)
   Genes: k141_172_flag_0_multi_280_9733_len_876979_101

6. 5 formethyltetrahydrofolate cyclo ligase, EC 6.3.3.2
   5-Formyltetrahydrofolate + ATP -> ADP + 5,10-Methenyltetrahydrofolate + Phosphate  (cytosol)
   Genes: k141_189_flag_1_multi_289_9910_len_386611_236

7. Formate-tetrahydrofolate ligase, EC 6.3.4.3
   ATP + Formate + 5,6,7,8-Tetrahydrofolate -> 10-Formyltetrahydrofolate + ADP + Phosphate  (cytosol)
   Genes: k141_38_flag_0_multi_252_0980_len_494778_198

8. Glycolaldehyde dehydrogenase, EC 1.2.1.21
   Glycolaldehyde + H2O + Nicotinamide adenine dinucleotide -> Glycolate + 2 H+ + Nicotinamide adenine dinucleotide - reduced  (cytosol)
   Genes: k141_172_flag_0_multi_280_9733_len_876979_808

9. Glycine Cleavage System, EC 1.4.4.2, 1.8.1.4, 2.1.2.10
   Glycine + Nicotinamide adenine dinucleotide + 5,6,7,8-Tetrahydrofolate -> CO2 + 5,10-Methylenetetrahydrofolate + Nicotinamide adenine dinucleotide - reduced + Ammonium  (cytosol)
   Genes: k141_172_flag_0_multi_280_9733_len_876979_54 and k141_172_flag_0_multi_280_9733_len_876979_56

10. 5 10 methylenetetrahydrofolatereductase  NADPH, EC 1.5.1.20
   2 H+ + 5,10-Methylenetetrahydrofolate + Nicotinamide adenine dinucleotide phosphate - reduced -> 5-Methyltetrahydrofolate + Nicotinamide adenine dinucleotide phosphate  (cytosol)
   Genes: k141_189_flag_1_multi_289_9910_len_386611_246

11. 2-amino-4-hydroxy-6-hydroxymethyldihydropteridine diphosphokinase
   2 Amino 4 hydroxy 6 hydroxymethyl 7 8 dihydropteridine + ATP -> 2 Amino 4 hydroxy 6 hydroxymethyl 7 8 dihydropteridine diphosphate + AMP + H+  (cytosol)
   Genes: k141_65_flag_1_multi_301_8507_len_48538_47

12. Dihydropteroate synthase, EC 2.5.1.15
   2 Amino 4 hydroxy 6 hydroxymethyl 7 8 dihydropteridine diphosphate + 4-Aminobenzoate -> Dihydropteroate + Diphosphate  (cytosol)
   Genes: k141_65_flag_1_multi_301_8507_len_48538_45

Genes: k141_188_flag_0_multi_261_9797_len_154603_64, k141_189_flag_1_multi_289_9910_len_386611_161, k141_65_flag_1_multi_301_8507_len_48538_45, k141_38_flag_0_multi_252_0980_len_494778_290, k141_189_flag_1_multi_289_9910_len_386611_236, k141_38_flag_0_multi_252_0980_len_494778_198, k141_172_flag_0_multi_280_9733_len_876979_808, k141_172_flag_0_multi_280_9733_len_876979_54, k141_172_flag_0_multi_280_9733_len_876979_56, k141_65_flag_1_multi_301_8507_len_48538_47, k141_172_flag_0_multi_280_9733_len_876979_101, k141_189_flag_1_multi_289_9910_len_386611_246